One subsystem of AGORA2 Bacteroides xylanisolvens CL03T12C04, a genome-scale metabolic model of Bacteroides xylanisolvens CL03T12C04, version 2.01: 465 reactions and 119 genes.

1. Demand for ATP, Cytosolic
   ATP + H2O → ADP + H+ + phosphate  (cytosol)

2. DNA replication
   → DNA replication  (cytosol)
   Genes: unknown gene and HMPREF1074_RS05860 and (HMPREF1074_RS19155 or HMPREF1074_RS03235 or INE92_RS01825 or INE92_RS10485 or INE92_RS01800) and HMPREF1074_RS14950 and HMPREF1074_RS14925 and unknown genes and HMPREF1074_RS08155 and HMPREF1074_RS13890 and (HMPREF1074_RS08810 or gyrB) and HMPREF1074_RS05345 and unknown genes and HMPREF1074_RS07020 and (WP_008020497.1 or INE92_RS01645 or WP_008021373.1 or WP_005775883.1 or HMPREF1074_RS22455 or HMPREF1074_RS00565 or HMPREF1074_RS05635 or HMPREF1074_RS19565 or WP_004326132.1 or WP_004318594.1) and HMPREF1074_RS01945 and HMPREF1074_RS11335 and unknown gene and (HMPREF1074_RS14985 or WP_008022356.1) and HMPREF1074_RS04085 and HMPREF1074_RS12340 and unknown gene and (WP_008023233.1 or WP_004326100.1 or WP_032532245.1 or HMPREF1074_RS11880 or INE92_RS19310)

3. Protein biosynthesis
   → Protein biosynthesis  (cytosol)
   Genes: HMPREF1074_RS22780 and HMPREF1074_RS12535 and HMPREF1074_RS07650 and HMPREF1074_RS12570 and HMPREF1074_RS16920 and HMPREF1074_RS12505 and HMPREF1074_RS12145 and HMPREF1074_RS16925 and HMPREF1074_RS12635 and HMPREF1074_RS16935 and unknown gene and HMPREF1074_RS12920 and (HMPREF1074_RS02870 or WP_008025826.1) and HMPREF1074_RS12460 and HMPREF1074_RS12510 and HMPREF1074_RS12560 and HMPREF1074_RS22930 and HMPREF1074_RS12540 and HMPREF1074_RS06000 and HMPREF1074_RS12625 and HMPREF1074_RS02165 and HMPREF1074_RS11555 and HMPREF1074_RS15070 and unknown gene and HMPREF1074_RS05775 and HMPREF1074_RS01550 and HMPREF1074_RS15065 and HMPREF1074_RS12530 and HMPREF1074_RS12595 and (HMPREF1074_RS22275 or WP_032811790.1) and HMPREF1074_RS14810 and HMPREF1074_RS13725 and HMPREF1074_RS12580 and HMPREF1074_RS21085 and HMPREF1074_RS22025 and HMPREF1074_RS11865 and HMPREF1074_RS05765 and HMPREF1074_RS12495 and HMPREF1074_RS05770 and unknown gene and HMPREF1074_RS10560 and HMPREF1074_RS22670 and HMPREF1074_RS12555 and HMPREF1074_RS12550 and HMPREF1074_RS22815 and HMPREF1074_RS09210 and HMPREF1074_RS12585 and HMPREF1074_RS14570 and HMPREF1074_RS12480 and HMPREF1074_RS12390 and HMPREF1074_RS12515 and HMPREF1074_RS12455 and unknown gene and HMPREF1074_RS10145 and HMPREF1074_RS12520 and HMPREF1074_RS08805 and HMPREF1074_RS12575 and HMPREF1074_RS02290 and HMPREF1074_RS12545 and HMPREF1074_RS12615 and HMPREF1074_RS12450 and HMPREF1074_RS12485 and HMPREF1074_RS12360 and HMPREF1074_RS12620 and HMPREF1074_RS02730 and HMPREF1074_RS20830 and HMPREF1074_RS12525 and HMPREF1074_RS21080 and HMPREF1074_RS12590 and HMPREF1074_RS22680 and unknown gene and HMPREF1074_RS22675 and HMPREF1074_RS12500 and HMPREF1074_RS12565 and unknown gene and HMPREF1074_RS21075 and unknown gene

4. RNA transcription
   → RNA transcription  (cytosol)
   Genes: HMPREF1074_RS12630 and unknown gene and HMPREF1074_RS14945 and HMPREF1074_RS10160 and (HMPREF1074_RS09170 or WP_008024011.1) and unknown gene and (HMPREF1074_RS06745 or WP_008024730.1) and unknown genes and HMPREF1074_RS12465 and (INE92_RS09365 or HMPREF1074_RS04350) and HMPREF1074_RS12470 and HMPREF1074_RS08890

Boundary reactions, cytosol, leaves the system: 2-(Hydroxymethyl)phenol; 4-Hydroxy-benzyl alcohol; 5-deoxyribose; S-Adenosyl-4-methylthio-2-oxobutanoate; Biotin; 5-Deoxyadenosine; teichuronic acid (GlcA + GalNac, 45 repeating unit); [ThiS protein].

Boundary reactions, extracellular space, both ways: 1,2-Diacyl-sn-glycerol (dioctadecanoyl, n-C18:0); (S)-propane-1,2-diol; 1-hydroxy S-ibuprofen; 1-hydroxy S-ibuprofen-glucuronide; 1-OH-midazolam-glucuronide; 1-OH-midazolam; 2-hydroxy-atorvastatin-acid / ortho-hydroxy-atorvastatin acid; 2-hydroxy-atorvastatin-acyl-glucuronide; 2-hydroxy-atorvastatin-lactone / ortho-hydroxy-atorvastatin lactone; 2-hydroxy-atorvastatin-lactone-glucuronide; 2-hydroxy-S-ibuprofen; 2-hydroxy S-ibuprofen-glucuronide; 2-Hydroxycarbamazepine; 2-Hydroxy Carbamazepine Glucuronide; 2-Hydroxymetronidazole; 2-Hydroxymetronidazole Glucuronide; 3-hydroxy S-ibuprofen; 3-hydroxy S-ibuprofen-glucuronide; 3-methoxy-acetaminophen; 3-Hydroxycarbamazepine; 3-Hydroxy Carbamazepine Glucuronide; 3-Hydroxydesloratadine; 3-Hydroxydesloratadine Glucuronide; 3-Hydroxy N-Desethylamiodarone (3-Hydroxy_MDEA) (M8); 3-Hydroxy N-Desethylamiodarone Glucuronide (3-Hydroxy_MDEA_Glc) (M15); 3-Hydroxymorphinan; 3-Hydroxymorphinan O-Glucuronide; 4-Dehydroxytempol; 4-Dehydroxytempol 1-O-Glucuronide; 4-OH-midazolam-glucuronide; 4-Hydroxydiclofenac; 4-Hydroxydiclofenac Glucuronide; 4-Hydroxybenzyl Ketoprofen; 4-Hydroxybenzyl Ketoprofen Glucuronide; 4-Hydroxy Levamisole (M1); 4-Hydroxy Levamisole Glucuronide; 4-Hydroxymethamphetamine; 4-Hydroxymethamphetamine Glucuronide; 4-Hydroxypropanolol; 4-Hydroxypropranolol Glucuronide; 4-Hydroxytriazolam; 4-Hydroxy Triazolam Glucuronide; 4-Hydroxyvoriconazole; 4-Hydroxyvoriconazole Glucuronide; 4-OH-midazolam; 5-Hydroxy-Sulfapyridine; 5-Hydroxy-Sulfapyridine-O-Glucuronide; 5-hydroxy-fluvastatin; 5-hydroxy-fluvastatin-glucuronide; 6-beta-OH-gliclazide; 6-beta-OH-gliclazide-glucuronide; 6-hydroxy-fluvastatin; 6-hydroxy-fluvastatin-glucuronide; 7-Aminoclonazepam; 7-beta-OH-gliclazide; 7-beta-OH-gliclazide-glucuronide; 7-hydroxy-Efavirenz; 7-hydroxy-Efavirenz Glucuronide; 8,14-Dihydroxyefavirenz; 8,14-Dihydroxyefavirenz Glucuronide; 8-hydroxy-Efavirenz; 8-hydroxy-Efavirenz Glucuronide; chenodeoxycholate; N-Hydroxylated Phenacetin; N-Hydroxylated Phenacetin Glucuronide; R-6-Hydroxywarfarin; R-6-Hydroxywarfarin Glucuronate; R-7-Hydroxywarfarin; R-7-Hydroxy Warfarin Glucuronate; R-8-Hydroxywarfarin; R-8-Hydroxywarfarin Glucuronate; S-4-Hydroxywarfarin; S-4-Hydroxywarfarin Glucuronate; S-6-Hydroxywarfarin; S-6-Hydroxywarfarin Glucuronate; Acetate; Acetyl 4-Aminobenzoylglycine; Acetyl 4-Aminobenzoylglycine Glucuronide; acetaminophen/ paracetamol; Acetaminophen Glucuronide; Acetaminophen glucuronide; Adenosine; Adenosylcobalamin; 4-Hydroxyalprazolam; 4-Hydroxyalprazolam Glucuronide; Alpha-Hydroxyalprazolam; Alpha-Hydroxyalprazolam Glucuronide; Desmethylalfentanil (AM14); Desmethylalfentanil Glucuronide (AM14 Glucuronide); AM1c (cyclosporine); AM1c-glucuronide (cyclosporine); N-(4-Hydroxyphenyl)Propanamide (AM5); N-(4-Hydroxyphenyl)Propanamide Glucuronide (AM5 Glucuronide); Desmethylnoralfentanil (AM6); Desmethylnoralfentanil Glucuronide (AM6 Glucuronide); Amiodarone; Carboxylamiodarone (M12); Carboxylamiodarone Glucuronide (M19); Amiodarone Glucuronide (M16); 4-Aminobenzoylglycine; 4-Aminobenzoylglycine Glucuronide; Oxidation Product Of M3 M6; Amantadine M6 Glucuronide; 7-Amino Nitrozepam; L-arabinose; Arabinotriose; Arsenobetaine; atorvastatin-acid; atorvastatin-acyl-glucuronide / G2; atorvastatin-ether-glucuronide -G1; atorvastatin-lactone; atorvastatin-lactone-ether-glucuronide / G3; (Bis-(P-Hydroxyphenyl)-Pyridyl-2-Methane; Bis-(P-Hydroxy-Phenyl)-Pyridyl-2-Methane Glucuronide; BILR 355; BILR M10; BILR M12; BILR M14; BILR M15; BILR M16; BILR M7; Brivudine; Bosentan; Bosentan Glucuronide; (E)-5-(2-Bromovinyl)Uracil; benzoate; Benzoic Acid Glucuronide; Benzamide; calcium(2+); S-carboxy ibuprofen; S-carboxy ibuprofen glucuronide; Cob(I)alamin; Cob(II)alamin; Carbamazepine; Carbamazepine Glucuronide; Cadmium; CD6168; CD6168 Glucuronide; cellobiose; Chloramphenicol; Chloramphenicol 3-Glucuronide; Cholate; Chloride; Celecoxib; Carboxycelecoxib; Carboxycelecoxib Glucuronide; Celecoxib Glucuronide; Clopidogrel Carboxylic Acid; Clopidogrel Acyl-Beta-D-Glucuronide; Carbon dioxide.

Boundary reactions, extracellular space, both ways: Co2+; chromate; cerivastatin-M1; cerivastatin-M23; crotonobetaine; Cu2+; cerivastatin-M1-glucuronide; cerivastatin-M23-glucuronide; Cytidine; Clonazepam; Deaminated Amiodarone (M5); Deaminated Amiodarone Glucuronide (M14); 2-deoxyadenosine; Diclofenac; Diclofenac Acyl Glucuronide; deoxycholic acid; Deoxycytidine; Di-N-Desethylamiodarone (DDEA); Di-N-Desethylamiodarone Glucuronide Conjugate (DDEA_Glc); Desmethylastemizole; Desmethylastemozole Glucuronide; Gemcitabine; 2,2-Difluorodeoxyuridine; glycochenodeoxycholate; Deoxyguanosine; Digoxin; Digoxin 16-Glucuronide; Deoxyinosine; Deleobuvir; Deleobuvir Glucuronide; 5-O-Desmethyl Donepezil; 6-O-Desmethyldonepezil; Donepezil Metabolite M11; Donepezil Metabolite M12; Donepezil Metabolite M13; Donepezil Metabolite M14; Donepezil Metabolite M9; Etravarine Dihydroxylated (M4, M5, M6); Etravarine Dihydroxylated Glucuronide; Dihydroxyvoriconazole; Dihydroxyvoriconazole Glucuronide; Deoxyuridine; Dextrorphan; Dextrorphan O-Glucuronide; Efavirenz; Efavirenz Glucuronide; Eltrombopag; Eltrombopag Glucuronide (M2); Eltrombopag M3 (Glucuronide Conjugate); Eltrombopag M4 (Glucuronide Conjugate); Estradiol c; 17beta-estradiol 3-glucosiduronic acid; Estriol c; 16-Glucuronide-estriol; Estrone cytosol; estrone 3-glucosiduronic acid; Ezetimibe; Ezetimibe Glucuronide; Fe2+; Fe3+; Formate; D-Fructose; Fumarate; fluvastatin; fluvstatin-glucuronide; des-isopropyl-dihydro-fluvastatin-tetranor; des-isopropyl-dihydro-fluvastatin-tetranor-glucuronide; D-Galactose; galactitol; D-Galacturonate; gamma-butyrobetaine; glycocholate; glucuronide-conjugate of 3-methoxy-acetaminophen; D-glucose; D-glucuronate; Galantamine; Galantamine Glucuronide; Glycine; glycine betaine; Glycerol; Gemfibrozil; Gemfibrozil 1-O-Beta-Glucuronide; Gemfibrozil M1 (4-Ring Hydroxylated Metabolite); Gemfibrozil M2 (Benzyl Alcohol Metabolite); Gemfibrozil M3 (Benzoic Acid Metabolite); M3 Glucuronide; M2 Glucuronide; M1 Glucuronide; Guanosine; glucuronide-thiomethyl-acetaminophen conjugate; Oxidized glutathione; proton; Hydrogen; Water; Hg2+; Hesperetin; Hesperetin 3,7-Diglucuronide; Hesperetin 3-O-Glucuronide (Aglycone Of Hesperidin); Hesperetin 3-O-Sulfate; Hesperetin 3-O-Glucuronide 7-Sulfate; Hesperetin 7-O-Glucuronide (Aglycone Of Hesperidin); Hesperetin 7-O-Sulfate; Hesperetin 7-O-Glucuronide 3-Sulfate; ibuprofen-S; ibuprofen acyl glucuronide; Indomethacin; Indomethacin Glucuronide; Indole; Inosine; Indinavir; Indanyl Glucuronide M1; Isobutyrate, 2-Methylpropanoate; Isocaproate; Isosorbide 5-Mononitrate; Isosorbide 5-Mononitrate 2-Beta-D-Glucuronide; Isovalerate, 3-Methylbutanoate; potassium; Ketoprofen (2-(3-Benzoylphenyl)Propionic Acid); Ketoprofen Glucuronide; D-lactate; L-lactate; Lactulose; Lactose; L-leucine; Losartan-E3174/ losartan-M6; Losartan; Losartan-N1-glucuronide; Losartan-M4 (glucuronide derivative); Losartan-N2-glucuronide / Losartan-M7; L-lysine; Maltose; D-Mannose; mannotriose (beta-1,4); Midazolam; Midazolam Glucuronide; Midazolam-Glucuronide; methanol; D-Methionine; L-methionine; L-methionine-R-sulfoxide; L-Methionine Sulfoxide; magnesium; Misonidazole; Misonidazole Glucuronide; Mn2+; D-Mannitol; Menaquinone 8; Morphine; Morphine 3-Glucuronide; Morphine 6-Glucuronide.

Boundary reactions, extracellular space, both ways: Metronidazole; Metronidazole Beta-D-Glucuronide; Sodium; Nitrosochloramphenicol; Ammonium; Nitrite; Nisoldipine (M5); Nisoldipine (M5) Glucuronide; Norverapamil; Norverapamil Glucuronide; Nitrazepam, Benzalin, Neozepam; O2; O-Desmethylepigalantamine; O-Desmethylepigalantamine Glucuronide; O-Desmethylgalantamine; O-Desmethylgalantamine Glucuronide; Etravarine Monohydroxylated (M1, M2, M3); Etravarine Monohydroxylated Glucuronide (M7); P-Hydroxyphenobarbital; Phenobarbital O-Glucuronide; Lead; p-Cresol; Protoheme; p-hydroxyphenylpropionic acid; 3-(3-Hydroxyphenyl)Propionate Glucuronide; Phenacetin Glucuronide; hydrogenphosphate; Pimelate; Propionate; Diphosphate; L-proline; Probenecid; Probenecid Acyl Beta-D-Glucuronide; Prontosil; Prontosil Glucuronide; Propranolol; Propranolol Glucuronide; Paroxetine Mi; Paroxetine Mii; Paroxetine Mii Glucuronide; Paroxetine Mi Glucuronide; D-Psicose; Putrescine; pitavastatin; pitavastatin-glucuronide; pravastatin; pravastatin glucuronide; R406; Lactam N-Glucuronide Of R406; R529; Glucuronide R529; R788 (Fostamatinib); Raffinose; Regorafenib; regorafenib-N-ß-glucuronide; Repaglinide; Repaglinide Acyl-Beta-D-Glucuronide; D-ribose; L-Rhamnose; SKF 104557 (N-Despropyl Ropinirole); SKF 104557 Carbamyl Glucuronide; SKF 96990; SKF 96990 Glucuronide; Hydroxy Ropinirole; SKF 89124 Glucuronide; rosuvastatin; rosuvastatin-glucuronide; Salicin; Sb-611855 (Intermediate Of M3); Sb_Y (Intermediate Of M4); D-glucitol; SCH 488128; SCH 57871; SCH 57871 Glucuronide; L-serine; Nw 1689 (N-Dealkylated Safinamide); Nw 1689 Acyl Glucuronide; Sulfathiazole; Sulfathiazole Glucuronide; Siroheme; simvastatin-acyl-glucuronide; 2-Sulfamoylacetylphenol; 2-Sulfamoylacetylphenol Glucuronide; simvastatin dihydroxy acid form; SN-38; SN38 glucuronide; sulfate; Spermidine; Sulfinpyrazone; Sulfinpyrazone Glucuronide; Sulfinpyrazone Sulfone; Sulfinpyrazone Sulfone Glucuronide; Sorivudine; Sitagliptin; Sitagliptin M3 (Ether Glucuronide Conjugate Of A Hydroxylated Derivative); Sitagliptin M4 (N-Carbomyl Glucuronide Conjugate); Stachyose; Succinate; Sucrose; N-(2-Methyl-3-Chlorophenyl)-Anthranilic Acid; Taurine; taurocholate; taurochenodeoxycholate; Taurodeoxycholic acid; Troglitazone; Troglitazone Glucuronide; thiomethyl-sulphoxide-conjugate-acetaminophen; Thymidine; Tolfenamic Acid; Tolfenamic Acid 1A; Tolfenamic Acid 1B; Tolfenamic Acid 1X; Tolfenamic Acid 2; Tolfenamic Acid 2A; Tolfenamic Acid 3; Tolfenamic Acid 4; N-(2-Hydroxymethyl-3-Chlorophenyl)-Anthranilic Acid; N-(2-Hydroxymethyl-3-Chloro-4-Hydroxyphenyl)-Anthranilic Acid; N-(2-Formyl-3-Chlorophenyl) Anthranilic Acid; N-(2-Methyl-3- Chloro-4-Hydroxyphenyl)-Anthranilic Acid; Tolfenamic Acid M4A; N-(2-Methyl-3-Chloro-5-Hydroxyphenyl)-Anthranilic Acid; Tolfenamic Acid M5A; Tolfenamic Acid M5B; N-(2-Carboxy-3-Chlorophenyl)-Anthranilic Acid; N-(2-Methyl-3-Chloro-4-Metoxyphenyl)-Anthranilic Acid; Telmisartan; Telmisartan Glucuronide; thiomethyl-conjugate-acetaminophen; Tolcapone; Tolcapone N-Acetyl Amino Metabolite; Tolcapone N-Acetyl Amino Glucuronide; Tolcapone Amine Derivative; Tolcapone Amine Glucuronide; Tolcapone 3-Beta-D-Glucuronide; Tempol 1-O-Glucuronide And 4-O-Glucoside; Tempol 4-O-Glucoside; Tempol 4-O-Glucuronide; Tempol Hydroxylamine; Trehalose; thiomethyl-sulphoxide-acetaminophen-glucuronide; thiosulfate(2-); uracil; Uridine; L-valine; Xanthine; aldehydo-D-xylose; Oat spelt xylan; Zinc.

Boundary reactions, cytosol, both ways: Produced biomass; Peptidoglycan polymer (n-1 subunits); Sulfur; Thiocarboxy-[ThiS protein].

Subsystem: Exchange/demand reaction